One subsystem of 1689.0 (lanl/friendlyNets), a genome-scale metabolic model of Bifidobacterium dentium: 3 reactions and 8 genes.
The model file names no subsystems; reactions are grouped by the subsystem or pathway that their identifiers have in BiGG, VMH, KEGG or MetaCyc, so a group may be only a fragment of its pathway.

- Acetaldehyde + NAD + CoA ⇌ NADH + Acetyl-CoA + H+ in the cytosol. acetaldehyde:NAD+ oxidoreductase (CoA-acetylating) (EC 1.2.1.10), encoded by QTL80103.1 or QTL80103.1 or QTL78959.1.
- (3S)-3-Hydroxyadipyl-CoA + NAD + 4 H+ ⇌ 3-Oxoadipyl-CoA + NADH in the cytosol. (S)-3-hydroxyacyl-CoA:NAD+ oxidoreductase (EC 1.1.1.157, 1.1.1.35), encoded by QTL78978.1.
- 2-Oxoglutarate + L-Phenylalanine ⇌ L-Glutamate + Phenylpyruvate in the cytosol. L-Phenylalanine:2-oxoglutarate aminotransferase (EC 2.6.1.1, 2.6.1.5, 2.6.1.57), encoded by QTL79185.1 or QTL79989.1 or QTL79989.1 or QTL80058.1 or QTL80038.1 or QTL80303.1.

Genes: QTL80103.1, QTL78959.1, QTL78978.1, QTL79185.1, QTL79989.1, QTL80058.1, QTL80038.1, QTL80303.1

Subsystem: Phenylalanine metabolism